AGORA2 Enterococcus faecalis Com 6: Cell wall biosynthesis
Organism: Enterococcus faecalis Com 6
64 reactions and 27 genes.

reaction | equation | compartment | EC | gene rule | PMID
CDP-glycerol polyglycerophosphate glycerophosphotransferase | N-Acetyl-beta-D-mannosaminyl-1,4-N-acetyl-D- glucosaminyldiphosphoundecaprenol + 45 CDPglycerol <-> 45 CMP + 45 H+ + Prenol-45n teichoic acid | cytosol | - | UE7_RS11955 and unknown gene | -
D-alanine-polyphosphoribitol ligase | 45 D-alanine + 45 ATP + Prenol-45n teichoic acid -> 45 AMP + 45 H2O + 45 Diphosphate + Prenol-45n teichoic acid-alanine substituted | cytosol | - | UE7_RS14545 and UE7_RS14540 and UE7_RS14535 and UE7_RS14550 | -
Teichoic acid D-alanine substituted export | Peptidoglycan polymer (n-1 subunits) + Prenol-45n teichoic acid-alanine substituted <-> glycerol teichoic acid (n=45), linked, D-ala substituted + Undecaprenyl phosphate | cytosol | - | UE7_RS12025 and UE7_RS12030 | -
UDP-N-acetylglucosamine:undecaprenylphosphate N-acetylglucosamine -1-phosphate transferase | UDP-N-acetyl-alpha-D-glucosamine(2-) + Undecaprenyl phosphate -> UMP + Undecaprenyl diphospho N-acetyl-glucosamine | cytosol | 2.7.8.33 | UE7_RS12085 | -
Minor teichoic acid synthesis (n=30) | H2O + 30 UDP-N-acetyl-D-galactosamine(2-) + 30 UDPglucose <-> minor teichoic acid (acetylgalactosamine glucose phosphate, n=30) + 30 UDP + 30 UMP | cytosol | - | - | -
phospho-N-acetylmuramoyl-pentapeptide-transferase (gamma-glutamate) | UDP-N-acetylmuramoyl-L-alanyl-gamma-D-glutamyl-L-lysyl-D-alanyl-D-alanine + Undecaprenyl phosphate -> Undecaprenyl-diphospho-N-acetylmuramoyl-L-alanyl-gamma-D-glutamyl-L-lysyl-D-alanyl-D-alanine + UMP | cytosol | 2.7.8.13 | UE7_RS07155 | -
UDP-N-acetylglucosamine-N-acetylmuramyl-(pentapeptide)pyrophosphoryl-undecaprenol N-acetylglucosamine transferase | Undecaprenyl-diphospho-N-acetylmuramoyl-L-alanyl-gamma-D-glutamyl-L-lysyl-D-alanyl-D-alanine + UDP-N-acetyl-alpha-D-glucosamine(2-) -> H+ + Undecaprenyl-diphospho-N-acetylmuramoyl-(N-acetylglucosamine)-L-alanyl-gamma-D-glutamyl-L-lysyl-D-alanyl-D-alanine + UDP | cytosol | 2.4.1.227 | UE7_RS07165 | -
glutamine synthetase (uaaGgla) | ATP + Ammonium + Undecaprenyl-diphospho-N-acetylmuramoyl-(N-acetylglucosamine)-L-alanyl-gamma-D-glutamyl-L-lysyl-D-alanyl-D-alanine -> ADP + H+ + phosphate + Undecaprenyl-diphospho-N-acetylmuramoyl-(N-acetylglucosamine)-L-alanyl-D-isoglutaminyl-L-lysyl-D-alanyl-D-alanine | cytosol | 6.3.1.2 | UE7_RS11910 | -
phospho-N-acetylmuramoyl-pentapeptide-transferase (meso-2,6-diaminopimelate) | Undecaprenyl phosphate + UDP-N-acetylmuramoyl-L-alanyl-D-glutamyl-meso-2,6-diaminopimeloyl-D-alanyl-D-alanine -> Undecaprenyl-diphospho-N-acetylmuramoyl-L-alanyl-D-glutamyl-meso-2,6-diaminopimeloyl-D-alanyl-D-alanine + UMP | cytosol | 2.7.8.13 | UE7_RS07155 | -
UDP-N-acetylglucosamine-N-acetylmuramyl-(pentapeptide)pyrophosphoryl-undecaprenol N-acetylglucosamine transferase | UDP-N-acetyl-alpha-D-glucosamine(2-) + Undecaprenyl-diphospho-N-acetylmuramoyl-L-alanyl-D-glutamyl-meso-2,6-diaminopimeloyl-D-alanyl-D-alanine -> H+ + Undecaprenyl-diphospho-N-acetylmuramoyl-(N-acetylglucosamine)-L-ala-D-glu-meso-2,6-diaminopimeloyl-D-ala-D-ala + UDP | cytosol | 2.4.1.227 | UE7_RS07165 | -
glutamine synthetase (uaagmda) | ATP + Ammonium + Undecaprenyl-diphospho-N-acetylmuramoyl-(N-acetylglucosamine)-L-ala-D-glu-meso-2,6-diaminopimeloyl-D-ala-D-ala -> ADP + H+ + phosphate + Undecaprenyl-diphospho-N-acetylmuramoyl-(N-acetylglucosamine)-L-alanyl-D-glutaminyl-meso-2,6-diaminopimeloyl-D-alanyl-D-alanine | cytosol | 6.3.1.2 | UE7_RS11910 | -
Peptidoglycan subunit synthesis | Peptidoglycan polymer (n-1 subunits) + H+ + Undecaprenyl-diphospho-N-acetylmuramoyl-(N-acetylglucosamine)-L-ala-D-glu-meso-2,6-diaminopimeloyl-D-ala-D-ala -> Peptidoglycan polymer (n subunits) + CO2 + Undecaprenyl diphosphate | cytosol | - | UE7_RS05580 or UE7_RS08230 or UE7_RS10805 | -
undecaprenyl-diphosphatase | H2O + Undecaprenyl diphosphate -> H+ + phosphate + Undecaprenyl phosphate | cytosol | 3.6.1.27 | UE7_RS13315 | -
Teichoic acid glucose substituted export | Peptidoglycan polymer (n-1 subunits) + Prenol-45n teichoic acid-glucose substituted <-> glycerol teichoic acid (n=45), linked, glucose substituted + Undecaprenyl phosphate | cytosol | - | UE7_RS12025 and UE7_RS12030 | -
Teichoic acid unsubstituted export | Peptidoglycan polymer (n-1 subunits) + Prenol-45n teichoic acid <-> glycerol teichoic acid (n=45), linked, unsubstituted + Undecaprenyl phosphate | cytosol | - | UE7_RS12030 and UE7_RS12025 | -
Polyglycerol-phosphate alpha-glucosyltransferase | Prenol-45n teichoic acid + 45 UDPglucose <-> 45 H+ + Prenol-45n teichoic acid-glucose substituted + 45 UDP | cytosol | - | - | -
Ethanolamine ammonia-lyase | Ethanolamine -> Acetaldehyde + Ammonium | cytosol | 4.3.1.7 | UE7_RS10285 or UE7_RS10280 | -
glucosamine-1-phosphate N-acetyltransferase | Acetyl-CoA + D-Glucosamine 1-phosphate -> N-Acetyl-D-glucosamine 1-phosphate + CoA + H+ | cytosol | 2.3.1.157 | 1158634.3.97_5_4.peg | -
glutamine synthetase (uaaAgld) | ATP + Ammonium + Undecaprenyl-diphospho-N-acetylmuramoyl-(N-acetylglucosamine)-L-alanyl-D-glutamyl-L-lysyl-D-alanyl-D-alanine -> ADP + H+ + phosphate + Undecaprenyl-diphospho-N-acetylmuramoyl-(N-acetylglucosamine)-L-alanyl-D-glutaminyl-L-lysyl-D-alanyl-D-alanine | cytosol | 6.3.1.2 | UE7_RS11910 | -
Hexadecanoyl(palmitoyl)-glycerol-3-phosphate O-acyltransferase | Glycerol 3-phosphate + fa6coa,Iso-C16:0 CoA Isohexadecanoyl-CoA <-> 1-hexadecanoyl-sn-glycerol 3-phosphate + CoA | cytosol | - | unknown gene and UE7_RS15900 | -
isoheptadecanoyl-UDP-glucosyltransferase (monoglucosyl) | 1,2-Diisoheptadecanoyl-sn-glycerol + UDPglucose <-> H+ + Monoglucosyl-1,2 diisoheptadecanoylglycerol + UDP | cytosol | - | - | -
isoheptadecanoyl-UDP-glucosyltransferase (diglucosyl) | Monoglucosyl-1,2 diisoheptadecanoylglycerol + UDPglucose <-> Diglucosyl-1,2 diisoheptadecanoylglycerol + H+ + UDP | cytosol | - | - | -
isoheptadecanoyl-lipoteichoic acid synthesis (n=24), linked, unsubstituted | 24 CDPglycerol + Diglucosyl-1,2 diisoheptadecanoylglycerol <-> 24 CMP + 24 H+ + Isoheptadecanoyllipoteichoic acid (n=24), linked, unsubstituted | cytosol | 2.7.8.12 | UE7_RS11955 | -
Isoheptadecanoyl-lipoteichoic acid synthesis n=24 linked glucose substituted | Isoheptadecanoyllipoteichoic acid (n=24), linked, unsubstituted + 24 UDPglucose <-> 24 H+ + Isoheptadecanoyllipoteichoic acid (n=24), linked, glucose substituted + 24 UDP | cytosol | - | - | -
Isoheptadecanoyl-lipoteichoic acid synthesis n=24 unlinked D-alanine substituted | 24 D-alanine + 24 ATP + Isoheptadecanoyllipoteichoic acid (n=24), linked, unsubstituted -> 24 AMP + 24 H2O + Isoheptadecanoyllipoteichoic acid (n=24), linked, D-alanine substituted + 24 Diphosphate | cytosol | - | UE7_RS14535 | -
isoheptadecanoyl-lipoteichoic acid synthesis (n=24), linked, N-acetylglucosamine substituted | Isoheptadecanoyllipoteichoic acid (n=24), linked, unsubstituted + 24 UDP-N-acetyl-alpha-D-glucosamine(2-) <-> 24 H+ + Isoheptadecanoyllipoteichoic acid (n=24), linked, N-acetyl-D-glucosamine + 24 UDP | cytosol | 2.7.8.- | UE7_RS12085 | -
phosphoglucosamine mutase | D-Glucosamine 1-phosphate <-> D-Glucosamine 6-phosphate | cytosol | 5.4.2.10 | 1158634.3.1709_3.peg or 1158634.3.1980_3.peg or 1158634.3.469_3.peg | -
Stearoyl-glycerol-3-phosphate O-acyltransferase | Glycerol 3-phosphate + Stearoyl-CoA (n-C18:0CoA) -> 1-octadecanoyl-sn-glycerol 3-phosphate + CoA | cytosol | - | unknown gene and UE7_RS15900 | -
Stearoyl-UDP-glucosyltransferase monoglucosyl | 1,2-Diacyl-sn-glycerol (dioctadecanoyl, n-C18:0) + UDPglucose -> H+ + Monoglucosyl-1,2 distearoylglycerol + UDP | cytosol | - | - | -
Stearoyl-UDP-glucosyltransferase diglucosyl | Monoglucosyl-1,2 distearoylglycerol + UDPglucose -> Diglucosyl-1,2 distearoylglycerol + H+ + UDP | cytosol | - | - | -
stearoyl-lipoteichoic acid synthesis (n=24), linked, unsubstituted | 24 CDPglycerol + Diglucosyl-1,2 distearoylglycerol <-> 24 CMP + 24 H+ + Stearoyllipoteichoic acid (n=24), linked, unsubstituted | cytosol | 2.7.8.12 | UE7_RS11955 | -
Stearoyl-lipoteichoic acsd synthesis n=24 linked glucose substituted | Stearoyllipoteichoic acid (n=24), linked, unsubstituted + 24 UDPglucose <-> 24 H+ + Stearoyllipoteichoic acid (n=24), linked, glucose substituted + 24 UDP | cytosol | - | - | -
Stearoyl-lipoteichoic acid synthesis n=24 unlinked D-alanine substituted | 24 D-alanine + 24 ATP + Stearoyllipoteichoic acid (n=24), linked, unsubstituted -> 24 AMP + 24 H2O + 24 Diphosphate + Stearoyllipoteichoic acid (n=24), linked, D-alanine substituted | cytosol | - | UE7_RS14535 | -
stearoyl-lipoteichoic acid synthesis (n=24), linked, N-acetylglucosamine substituted | Stearoyllipoteichoic acid (n=24), linked, unsubstituted + 24 UDP-N-acetyl-alpha-D-glucosamine(2-) <-> 24 H+ + Stearoyllipoteichoic acid (n=24), linked, N-acetyl-D-glucosamine + 24 UDP | cytosol | 2.7.8.- | UE7_RS12085 | -
Tetradecanoyl-CoA(myristoyl)-glycerol-3-phosphate O-acyltransferase | Glycerol 3-phosphate + Tetradecanoyl-CoA (n-C14:0CoA) <-> 1-tetradecanoyl-sn-glycerol 3-phosphate + CoA | cytosol | - | unknown gene and UE7_RS15900 | -
DTDP-4-Dehydrorhamnose 3, 5-Epimerase | dTDP-4-dehydro-6-deoxy-alpha-D-glucose(2-) -> dTDP-4-dehydro-6-deoxy-L-mannose(2-) | cytosol | 5.1.3.13 | UE7_RS12060 | -
myristoyl-lipoteichoic acid synthesis (n=24), linked, unsubstituted | 24 CDPglycerol + Diglucosyl-1,2 dimyristoylglycerol <-> 24 CMP + 24 H+ + Myristoyllipoteichoic acid (n=24), linked, unsubstituted | cytosol | 2.7.8.12 | UE7_RS11955 | -
Myristoyl-lipoteichoic acid synthesis n=24 unlinked D-alanine substituted | 24 D-alanine + 24 ATP + Myristoyllipoteichoic acid (n=24), linked, unsubstituted -> 24 AMP + 24 H2O + Myristoyllipoteichoic acid (n=24), linked, D-alanine substituted + 24 Diphosphate | cytosol | - | UE7_RS14535 | -
myristoyl-lipoteichoic acid synthesis (n=24), linked, N-acetylglucosamine substituted | Myristoyllipoteichoic acid (n=24), linked, unsubstituted + 24 UDP-N-acetyl-alpha-D-glucosamine(2-) <-> 24 H+ + Myristoyllipoteichoic acid (n=24), linked, N-acetyl-D-glucosamine + 24 UDP | cytosol | 2.7.8.- | UE7_RS12085 | -
palmitoyl-lipoteichoic acid synthesis (n=24), linked, unsubstituted | 24 CDPglycerol + Diglucosyl-1,2 dipalmitoylglycerol <-> 24 CMP + 24 H+ + Palmitoyllipoteichoic acid (n=24), linked, unsubstituted | cytosol | 2.7.8.12 | UE7_RS11955 | -
Palmitoyl-lipoteichoic acid synthesis n=24 unlinked D-alanine substituted | 24 D-alanine + 24 ATP + Palmitoyllipoteichoic acid (n=24), linked, unsubstituted -> 24 AMP + 24 H2O + Palmitoyllipoteichoic acid (n=24), linked, D-alanine substituted + 24 Diphosphate | cytosol | - | UE7_RS14535 | -
palmitoyl-lipoteichoic acid synthesis (n=24), linked, N-acetylglucosamine substituted | Palmitoyllipoteichoic acid (n=24), linked, unsubstituted + 24 UDP-N-acetyl-alpha-D-glucosamine(2-) <-> 24 H+ + Palmitoyllipoteichoic acid (n=24), linked, N-acetyl-D-glucosamine + 24 UDP | cytosol | 2.7.8.- | UE7_RS12085 | -
anteisopentadecanoyl-lipoteichoic acid synthesis (n=24), linked, unsubstituted | 24 CDPglycerol + Diglucosyl-1,2 dianteisopentadecanoylglycerol <-> Anteisopentadecanoyllipoteichoic acid (n=24), linked, unsubstituted + 24 CMP + 24 H+ | cytosol | 2.7.8.12 | UE7_RS11955 | -
Anteisopentadecanoyl-lipoteichoic acid synthesis n=24 unlinked D-alanine substituted | Anteisopentadecanoyllipoteichoic acid (n=24), linked, unsubstituted + 24 D-alanine + 24 ATP -> Anteisopentadecanoyllipoteichoic acid (n=24), linked, D-alanine substituted + 24 AMP + 24 H2O + 24 Diphosphate | cytosol | - | UE7_RS14535 | -
anteisopentadecanoyl-lipoteichoic acid synthesis (n=24), linked, N-acetylglucosamine substituted | Anteisopentadecanoyllipoteichoic acid (n=24), linked, unsubstituted + 24 UDP-N-acetyl-alpha-D-glucosamine(2-) <-> Anteisopentadecanoyllipoteichoic acid (n=24), linked, N-acetyl-D-glucosamine + 24 H+ + 24 UDP | cytosol | 2.7.8.- | UE7_RS12085 | -
anteisoheptadecanoyl-lipoteichoic acid synthesis (n=24), linked, unsubstituted | 24 CDPglycerol + Diglucosyl-1,2 dianteisoheptadecanoylglycerol <-> Anteisoheptadecanoyllipoteichoic acid (n=24), linked, unsubstituted + 24 CMP + 24 H+ | cytosol | 2.7.8.12 | UE7_RS11955 | -
Anteisoheptadecanoyl-lipoteichoic acid synthesis n=24 linked glucose substituted | Anteisoheptadecanoyllipoteichoic acid (n=24), linked, unsubstituted + 24 UDPglucose <-> Anteisoheptadecanoyllipoteichoic acid (n=24), linked, glucose substituted + 24 H+ + 24 UDP | cytosol | - | - | -
Anteisoheptadecanoyl-lipoteichoic acid synthesis n=24 unlinked D-alanine substituted | Anteisoheptadecanoyllipoteichoic acid (n=24), linked, unsubstituted + 24 D-alanine + 24 ATP -> Anteisoheptadecanoyllipoteichoic acid (n=24), linked, D-alanine substituted + 24 AMP + 24 H2O + 24 Diphosphate | cytosol | - | UE7_RS14535 | -
anteisoheptadecanoyl-lipoteichoic acid synthesis (n=24), linked, N-acetylglucosamine substituted | Anteisoheptadecanoyllipoteichoic acid (n=24), linked, unsubstituted + 24 UDP-N-acetyl-alpha-D-glucosamine(2-) <-> Anteisoheptadecanoyllipoteichoic acid (n=24), linked, N-acetyl-D-glucosamine + 24 H+ + 24 UDP | cytosol | 2.7.8.- | UE7_RS12085 | -
isotetradecanoyl-lipoteichoic acid synthesis (n=24), linked, unsubstituted | 24 CDPglycerol + Diglucosyl-1,2 diisotetradecanoylglycerol <-> 24 CMP + 24 H+ + Isotetradecanoyllipoteichoic acid (n=24), linked, unsubstituted | cytosol | 2.7.8.12 | UE7_RS11955 | -
Isotetradecanoyl-lipoteichoic acid synthesis n=24 unlinked D-alanine substituted | 24 D-alanine + 24 ATP + Isotetradecanoyllipoteichoic acid (n=24), linked, unsubstituted -> 24 AMP + 24 H2O + Isotetradecanoyllipoteichoic acid (n=24), linked, D-alanine substituted + 24 Diphosphate | cytosol | - | UE7_RS14535 | -
isotetradecanoyl-lipoteichoic acid synthesis (n=24), linked, N-acetylglucosamine substituted | Isotetradecanoyllipoteichoic acid (n=24), linked, unsubstituted + 24 UDP-N-acetyl-alpha-D-glucosamine(2-) <-> 24 H+ + Isotetradecanoyllipoteichoic acid (n=24), linked, N-acetyl-D-glucosamine + 24 UDP | cytosol | 2.7.8.- | UE7_RS12085 | -
isopentadecanoyl-lipoteichoic acid synthesis (n=24), linked, unsubstituted | 24 CDPglycerol + Diglucosyl-1,2 diisopentadecanoylglycerol <-> 24 CMP + 24 H+ + Isopentadecanoyllipoteichoic acid (n=24), linked, unsubstituted | cytosol | 2.7.8.12 | UE7_RS11955 | -
Isopentadecanoyl-lipoteichoic acid synthesis n=24 unlinked D-alanine substituted | 24 D-alanine + 24 ATP + Isopentadecanoyllipoteichoic acid (n=24), linked, unsubstituted -> 24 AMP + 24 H2O + Isopentadecanoyllipoteichoic acid (n=24), linked, D-alanine substituted + 24 Diphosphate | cytosol | - | UE7_RS14535 | -
isopentadecanoyl-lipoteichoic acid synthesis (n=24), linked, N-acetylglucosamine substituted | Isopentadecanoyllipoteichoic acid (n=24), linked, unsubstituted + 24 UDP-N-acetyl-alpha-D-glucosamine(2-) <-> 24 H+ + Isopentadecanoyllipoteichoic acid (n=24), linked, N-acetyl-D-glucosamine + 24 UDP | cytosol | 2.7.8.- | UE7_RS12085 | -
isohexadecanoyl-lipoteichoic acid synthesis (n=24), linked, unsubstituted | 24 CDPglycerol + Diglucosyl-1,2 diisohexadecanoylglycerol <-> 24 CMP + 24 H+ + Isohexadecanoyllipoteichoic acid (n=24), linked, unsubstituted | cytosol | 2.7.8.12 | UE7_RS11955 | -
Isohexadecanoyl-lipoteichoic acid synthesis n=24 unlinked D-alanine substituted | 24 D-alanine + 24 ATP + Isohexadecanoyllipoteichoic acid (n=24), linked, unsubstituted -> 24 AMP + 24 H2O + Isohexadecanoyllipoteichoic acid (n=24), linked, D-alanine substituted + 24 Diphosphate | cytosol | - | UE7_RS14535 | -
isohexadecanoyl-lipoteichoic acid synthesis (n=24), linked, N-acetylglucosamine substituted | Isohexadecanoyllipoteichoic acid (n=24), linked, unsubstituted + 24 UDP-N-acetyl-alpha-D-glucosamine(2-) <-> 24 H+ + Isohexadecanoyllipoteichoic acid (n=24), linked, N-acetyl-D-glucosamine + 24 UDP | cytosol | 2.7.8.- | UE7_RS12085 | -
UDP-N-acetylenolpyruvoylglucosamine reductase | H+ + NADPH + UDP-N-acetyl-3-O-(1-carboxyvinyl)-D-glucosamine -> NADP+ + UDP-N-acetylmuramate | cytosol | 1.1.1.158 | UE7_RS14475 | -
UDP-N-acetylmuramoyl-L-alanine synthetase | L-alanine + ATP + UDP-N-acetylmuramate -> ADP + H+ + phosphate + UDP-N-acetylmuramoyl-L-alanine | cytosol | 6.3.2.8 | UE7_RS11260 | -
UDP-N-acetylmuramoyl-L-alanyl-D-glutamate synthetase | ATP + D-Glutamate + UDP-N-acetylmuramoyl-L-alanine -> ADP + H+ + phosphate + UDP-N-acetylmuramoyl-L-alanyl-D-glutamate | cytosol | 6.3.2.9 | UE7_RS07160 | -
UDP-N-acetylmuramoyl-L-alanyl-D-glutamyl-meso-2,6-diaminopimelate synthetase | meso-2,6-Diaminoheptanedioate + ATP + UDP-N-acetylmuramoyl-L-alanyl-D-glutamate -> ADP + H+ + phosphate + UDP-N-acetylmuramoyl-L-alanyl-D-gamma-glutamyl-meso-2,6-diaminopimelate | cytosol | 6.3.2.13 | - | -
UDP-N-acetylmuramoyl-L-alanyl-D-glutamyl-meso-2,6-diaminopimeloyl-D-alanyl-D-alanine synthetase | D-Alanyl-D-alanine + ATP + UDP-N-acetylmuramoyl-L-alanyl-D-gamma-glutamyl-meso-2,6-diaminopimelate -> ADP + H+ + phosphate + UDP-N-acetylmuramoyl-L-alanyl-D-glutamyl-meso-2,6-diaminopimeloyl-D-alanyl-D-alanine | cytosol | 6.3.2.15 | - | -
Undecaprenyl diphosphate synthase | Farnesyl diphosphate + 8 Isopentenyl diphosphate -> 8 Diphosphate + Undecaprenyl diphosphate | cytosol | 2.5.1.31 | UE7_RS13535 | -

Genes: UE7_RS12085, UE7_RS14545, UE7_RS14540, UE7_RS14535, UE7_RS14550, UE7_RS11955, UE7_RS10285, UE7_RS10280, 1158634.3.97_5_4.peg, UE7_RS11910, UE7_RS15900, UE7_RS07155, UE7_RS05580, UE7_RS08230, UE7_RS10805, 1158634.3.1709_3.peg, 1158634.3.1980_3.peg, 1158634.3.469_3.peg, UE7_RS12060, UE7_RS12025, UE7_RS12030, UE7_RS07165, UE7_RS07160, UE7_RS11260, UE7_RS14475, UE7_RS13315, UE7_RS13535